Organism: Mus musculus
Category: Metabolite Pathway / Metabolic
Propagated by homology from SMP0041164

Summary
A triglyceride (TG, triacylglycerol, TAG, or triacylglyceride) is an ester derived from glycerol and three fatty acids. Triglycerides are the main constituents of body fat in humans and other animals, as well as vegetable fat. They are also present in the blood to enable the bidirectional transference of adipose fat and blood glucose from the liver, and are a major component of human skin oils (Wikipedia). De novo biosynthesis of triglycerides is also known as the phosphatidic acid pathway, and it is mainly associated with the liver and adipose tissue. All membrane-localized enzymes are coloured dark green in the image. First, dihydroxyacetone phosphate (or glycerone phosphate) from glycolysis is used by the cytosolic enzyme glycerol-3-phosphate dehydrogenase [NAD(+)] to synthesize sn-glycerol 3-phosphate. Second, the mitochondrial outer membrane enzyme glycerol-3-phosphate acyltransferase esterifies an acyl-group to the sn-1 position of sn-glycerol 3-phosphate to form 1-acyl-sn-glycerol 3-phosphate (lysophosphatidic acid or LPA). The next three steps are localized to the endoplasmic reticulum membrane. The enzyme 1-acyl-sn-glycerol-3-phosphate acyltransferase converts LPA into phosphatidic acid (1,2-diacyl-sn-glycerol 3-phosphate) by esterifying an acyl-group to the sn-2 position of the glycerol backbone. Next, magnesium-dependent phosphatidate phosphatase catalyzes the conversion of phosphatidic acid into diacylglycerol. Last, the enzyme diacylglycerol O-acyltransferase synthesizes triacylglycerol from diacylglycerol and a fatty acyl-CoA.

Reactions
1. NADH + Dihydroxyacetone phosphate + Hydrogen Ion => NAD + Glycerol 3-phosphate; catalyst: Glycerol-3-phosphate dehydrogenase [NAD(+)], cytoplasmic (Gpd1)
2. Isoheneicosanoyl-CoA + Glycerol 3-phosphate => Coenzyme A + LPA(i-21:0/0:0); catalyst: Glycerol-3-phosphate acyltransferase 1, mitochondrial (Gpam)
3. Transport: LPA(i-21:0/0:0) [Mitochondrial Outer Membrane] => LPA(i-21:0/0:0) [Endoplasmic Reticulum Membrane]
4. Anteisoheptadecanoyl-CoA + LPA(i-21:0/0:0) => Coenzyme A + PA(i-21:0/a-17:0); catalyst: 1-acyl-sn-glycerol-3-phosphate acyltransferase beta (Agpat2)
5. Water + PA(i-21:0/a-17:0) => DG(i-21:0/a-17:0/0:0) + Phosphate; catalyst: Phosphatidate phosphatase LPIN1 (Lpin1)
6. Isopentadecanoyl-CoA + DG(i-21:0/a-17:0/0:0) => Coenzyme A + TG(i-21:0/a-17:0/i-15:0); catalyst: Diacylglycerol O-acyltransferase 1 (Dgat1)

Linked pathways
Glycolysis via Dihydroxyacetone phosphate

Proteins
Diacylglycerol O-acyltransferase 1 (Dgat1, Q9Z2A7); Glycerol-3-phosphate acyltransferase 1, mitochondrial (Gpam, Q61586); Phosphatidate phosphatase LPIN1 (Lpin1, Q91ZP3); 1-acyl-sn-glycerol-3-phosphate acyltransferase beta (Agpat2, Q8K3K7); Glycerol-3-phosphate dehydrogenase [NAD(+)], cytoplasmic (Gpd1, P13707)

Metabolites
Anteisoheptadecanoyl-CoA; Coenzyme A; DG(i-21:0/a-17:0/0:0); Dihydroxyacetone phosphate; Glycerol 3-phosphate; Hydrogen Ion; Isoheneicosanoyl-CoA; Isopentadecanoyl-CoA; LPA(i-21:0/0:0); NAD; NADH; PA(i-21:0/a-17:0); Phosphate; TG(i-21:0/a-17:0/i-15:0); Water

References
PMID 8944226, PMID 3027100, PMID 3755721, PMID 3015943, PMID 11792863, PMID 11138012, PMID 16141072

Pathway: De Novo Triacylglycerol Biosynthesis TG(i-21:0/a-17:0/i-15:0) (SMP0104107, PW105147)